SRR9275519.asm1 (Gibbons-Lab/2021_microbiome_course_data): Transport of unknown mechanism
Organism: an organism or community that the file does not name
3 reactions and 1 gene.
The model file names no subsystems; reactions are grouped by the subsystem or pathway that their identifiers have in BiGG, VMH, KEGG or MetaCyc, so a group may be only a fragment of its pathway.

reaction | equation | compartment | EC | gene rule | PMID
ADtr: Acetamide transport, extracellular | Acetamide [extracellular space] → Acetamide [cytosol] | several | - | - | -
BTNTe: Release of biotin across the basolatral membrane | Biotin [cytosol] ⇌ Biotin [extracellular space] | several | - | k141_45_276 | -
IBTOLt | Isobutanol [cytosol] → Isobutanol [extracellular space] | several | - | - | -